Cardiolipin Biosynthesis CL(16:0/17:0/i-17:0/a-25:0) (SMP0223926)

Organism: Homo sapiens
Category: Metabolic

Description:
Cardiolipin (CL) is an important component of the inner mitochondrial membrane where it constitutes about 20% of the total lipid composition. It is essential for the optimal function of numerous enzymes that are involved in mitochondrial energy metabolism (Wikipedia). Cardiolipin biosynthesis occurs mainly in the mitochondria, but there also exists an alternative synthesis route for CDP-diacylglycerol that takes place in the endoplasmic reticulum. This second route may supplement this pathway. All membrane-localized enzymes are coloured dark green in the image. First, dihydroxyacetone phosphate (or glycerone phosphate) from glycolysis is used by the cytosolic enzyme glycerol-3-phosphate dehydrogenase [NAD(+)] to synthesize sn-glycerol 3-phosphate. Second, the mitochondrial outer membrane enzyme glycerol-3-phosphate acyltransferase esterifies an acyl-group to the sn-1 position of sn-glycerol 3-phosphate to form 1-acyl-sn-glycerol 3-phosphate (lysophosphatidic acid or LPA). Third, the enzyme 1-acyl-sn-glycerol-3-phosphate acyltransferase converts LPA into phosphatidic acid (PA or 1,2-diacyl-sn-glycerol 3-phosphate) by esterifying an acyl-group to the sn-2 position of the glycerol backbone. PA is then transferred to the inner mitochondrial membrane to continue cardiolipin synthesis. Fourth, magnesium-dependent phosphatidate cytidylyltransferase catalyzes the conversion of PA into CDP-diacylglycerol. Fifth, CDP-diacylglycerol--glycerol-3-phosphate 3-phosphatidyltransferase synthesizes phosphatidylglycerophosphate (PGP). Sixth, phosphatidylglycerophosphatase and protein-tyrosine phosphatase dephosphorylates PGP to form phosphatidylglycerol (PG). Last, cardiolipin synthase catalyzes the synthesis of cardiolipin by transferring a phosphatidyl group from a second CDP-diacylglycerol to PG. It requires a divalent metal cation cofactor.

Reactions among these elements:
1. Dihydroxyacetone phosphate + NADH => Glycerol 3-phosphate + NAD; catalyst: Glycerol-3-phosphate dehydrogenase [NAD(+)], cytoplasmic (GPD1)

Proteins:
Glycerol-3-phosphate dehydrogenase [NAD(+)], cytoplasmic (GPD1, P21695); 1-Acyl-sn-glycerol-3-phosphate acyltransferase epsilon (AGPAT5, Q9NUQ2); Phosphatidate cytidylyltransferase 2 (CDS2, O95674); CDP-diacylglycerol--glycerol-3-phosphate 3-phosphatidyltransferase, mitochondrial (PGS1, Q32NB8); Phosphatidylglycerophosphatase and protein-tyrosine phosphatase 1 (PTPMT1, Q8WUK0); Cardiolipin synthase (CRLS1, Q9UJA2); Glycerol-3-phosphate acyltransferase

Genes in the diagram:
GPAM

Metabolites:
CDP-DG(i-17:0/a-25:0); Coenzyme A; Cytidine monophosphate; Cytidine triphosphate; Dihydroxyacetone phosphate; Glycerol 3-phosphate; Heptadecanoyl-CoA; Hydrogen Ion; LysoPA(16:0/0:0); NAD; NADH; PG(16:0/16:0); PGP(16:0/17:0); Phosphate; Pyrophosphate; Water

References:
PMID 16678169, PMID 21173190, PMID 22409430, PMID 18238778, PMID 16460752, PMID 24549054, PMID 7772607, PMID 14702039, PMID 17974005